Butanoate metabolism in an organism or community that the file does not name
Subsystem of Model Exported from COBRA Toolbox (emilpaulitz/PCM), a genome-scale metabolic model of an organism or community that the file does not name. It holds 5 reactions.

reaction | equation | compartment | EC | gene rule | PMID
R00261: L-glutamate 1-carboxy-lyase (4-aminobutanoate-forming) | Glutamate + H+, proton + 0.448197 prot_standard => 4-Aminobutanoate + CO2, carbon dioxide | chloroplast | 4.1.1.15 | - | -
R01648: 4-aminobutanoate:2-oxoglutarate aminotransferase | alpha-Ketoglutarate, 2-Oxoglutarate + H+, proton + 4-Aminobutanoate + 0.448197 prot_standard => Glutamate + Succinate semialdehyde | chloroplast | 2.6.1.19 | - | -
R01648_REV: 4-aminobutanoate:2-oxoglutarate aminotransferase (reversible) | Glutamate + Succinate semialdehyde + 0.448197 prot_standard => alpha-Ketoglutarate, 2-Oxoglutarate + H+, proton + 4-Aminobutanoate | chloroplast | 2.6.1.19 | - | -
R00713: succinate-semialdehyde:NAD+ oxidoreductase | H2O, water + Succinate semialdehyde + Nicotinamide adenine dinucleotide + 0.448197 prot_standard => Nicotinamide adenine dinucleotide - reduced + Succinate + H+, proton | chloroplast | 1.2.1.16, 1.2.1.24 | - | -
R02164: succinate:quinone oxidoreductase | Succinate + Quinone + 0.448197 prot_standard => 2 H+, proton + Hydroquinone + Fumarate | chloroplast | 1.3.5.1 | - | -